One subsystem of Path2Models BMID000000142340, a genome-scale metabolic model of Chlamydia trachomatis A/5291: 4 reactions and 2 genes.
The model assigns no subsystems; reactions are grouped by the KEGG pathway of their KEGG reaction, so a group may be only a fragment of its pathway. Arrows are two-way because the pipeline did not curate directions.

reaction | equation | compartment | EC | gene rule | PMID
Nicotinate D-ribonucleotide phosphohydrolase | nicotinate beta-D-ribonucleotide + H2O <=> beta-D-ribosylnicotinate + phosphate | intracellular | 3.1.3.5 | A5291_00232 | -
NADP+ 2'-phosphohydrolase | H2O + NADP(+) <=> NAD(+) + phosphate | intracellular | 3.1.3.- | - | -
NAD+ phosphohydrolase | H2O + NAD(+) <=> 2 H(+) + AMP + beta-nicotinamide D-ribonucleotide | intracellular | 3.6.1.22, 3.6.1.9, 6.5.1.2 | - | -
Nicotinamide ribonucleotide phosphohydrolase | H2O + beta-nicotinamide D-ribonucleotide <=> beta-nicotinamide D-riboside + phosphate | intracellular | 3.1.3.5 | A5291_00232 or MetaCyc_GJU4_229_MONOMER | -

Subsystem: Nicotinate and nicotinamide metabolism